S83_minglc_871_04-11-2021 (andreas-wagner-uzh/community-assembly-2022): Ascorbate and aldarate metabolism
Organism: an organism or community that the file does not name
7 reactions.
The model file names no subsystems; reactions are grouped by the subsystem or pathway that their identifiers have in BiGG, VMH, KEGG or MetaCyc, so a group may be only a fragment of its pathway.

1. rxn06670 (R04375)
   NAD + 2-Dehydro-3-deoxy-L-pentonate <-> NADH + H+ + (4S)-5-Hydroxy-2,4-dioxopentanoate  (cytosol)

2. rxn05974 (R01335)
   Pyruvate + glyclt <-> H2O + (4S)-5-Hydroxy-2,4-dioxopentanoate  (cytosol)

3. 2-Dehydro-3-deoxy-L-arabinonate hydro-lyase (R02278)
   2-Dehydro-3-deoxy-L-pentonate <-> H2O + 2,5-Dioxopentanoate  (cytosol)

4. rxn00449 (R00647)
   L-xylo-Hexulonolactone -> L-Ascorbate  (cytosol)

5. L-Gulono-1,4-lactone lactonohydrolase (R02933)
   H2O + L-Gulonolactone <-> Gulonate  (cytosol)

6. L-Arabinose:NAD+ 1-oxidoreductase (R01757)
   NAD + arab-L <-> NADH + H+ + L-Arabinono-1,4-lactone  (cytosol)

7. D-Glucuronolactone lactonohydrolase (R01483)
   H2O + Glucurone <-> glcur  (cytosol)